Valine, leucine and isoleucine degradation in an organism or community that the file does not name
Subsystem of PSTv1 (gregmedlock/psy_recon), a genome-scale metabolic model of an organism or community that the file does not name. It holds 5 reactions and 3 genes.
The model file names no subsystems; reactions are grouped by the subsystem or pathway that their identifiers have in BiGG, VMH, KEGG or MetaCyc, so a group may be only a fragment of its pathway.

- L-Leucine + 2-Oxoglutarate <=> 4MOP + L-Glutamate in the cytosol. L-Leucine:2-oxoglutarate aminotransferase (EC 2.6.1.42, 2.6.1.6, 2.6.1.67), encoded by PSPTO_1332.
- L-Valine + 2-Oxoglutarate <=> 3-Methyl-2-oxobutanoate + L-Glutamate in the cytosol. L-Valine:2-oxoglutarate aminotransferase (EC 2.6.1.42, 2.6.1.6), encoded by PSPTO_1332.
- L-Isoleucine + 2-Oxoglutarate <=> 3MOP + L-Glutamate in the cytosol. L-Isoleucine:2-oxoglutarate aminotransferase (EC 2.6.1.42), encoded by PSPTO_1332.
- 3-Oxo-2-methylpropanoate + L-Alanine <=> L-3-Amino-isobutyrate + Pyruvate in the cytosol. L-Alanine:3-oxopropanoate aminotransferase (EC 2.6.1.18), encoded by PSPTO_0774.
- Dimethylacryloyl-CoA + FADH2 => Isovaleryl-CoA + FAD + H+ in the cytosol. 3-Methylbutanoyl-CoA:(acceptor) 2,3-oxidoreductase (EC 1.3.8.4, 1.3.99.10, 1.3.99.3), encoded by PSPTO_2739.

Genes: PSPTO_1332, PSPTO_0774, PSPTO_2739